A KEGG organism pathway
Organism: Sulfurimicrobium lacus skT11 (Prokaryotes > Bacteria > Betaproteobacteria > Sulfurimicrobium)
The steps and any description are KEGG's general ones. This genome's genes are matched to them by orthology.
Only part of this genome's gene assignments is listed here. (part 1 of 2)

[Reaction sequence 1 (genes listed for only part of it)]
1. L-Glutamate => L-Glutamyl-tRNA(Glu). tRNA(Glu) + L-Glutamate + ATP <=> L-Glutamyl-tRNA(Glu) + Diphosphate + AMP (R05578, EC 6.1.1.17). Catalysed by glutamyl-tRNA synthetase: gltX (SKTS_10110).
2. L-Glutamyl-tRNA(Glu) => (S)-4-Amino-5-oxopentanoate. L-Glutamyl-tRNA(Glu) + NADPH + H+ <=> (S)-4-Amino-5-oxopentanoate + tRNA(Glu) + NADP+ (R04109, EC 1.2.1.70). Catalysed by glutamyl-tRNA reductase: hemA (SKTS_29020).
3. (S)-4-Amino-5-oxopentanoate => 5-Aminolevulinate. 5-Aminolevulinate <=> (S)-4-Amino-5-oxopentanoate (R02272, EC 5.4.3.8). Catalysed by glutamate-1-semialdehyde 2,1-aminomutase: hemL (SKTS_02400).
4. 5-Aminolevulinate => Porphobilinogen. 2 5-Aminolevulinate <=> Porphobilinogen + 2 H2O (R00036, EC 4.2.1.24). Catalysed by porphobilinogen synthase: hemB (SKTS_31860).
5. Porphobilinogen => Hydroxymethylbilane. 4 Porphobilinogen + H2O <=> Hydroxymethylbilane + 4 Ammonia (R00084, EC 2.5.1.61). Catalysed by hydroxymethylbilane synthase: hemC (SKTS_34760).
6. Hydroxymethylbilane => Uroporphyrinogen III. Hydroxymethylbilane <=> Uroporphyrinogen III + H2O (R03165, EC 4.2.1.75). Catalysed by uroporphyrinogen-III synthase: hemD (SKTS_34770).
7. Uroporphyrinogen III => Coproporphyrinogen III. Reaction R03197.
8. Coproporphyrinogen III => Protoporphyrinogen IX. Coproporphyrinogen III + Oxygen <=> Protoporphyrinogen IX + 2 CO2 + 2 H2O (R03220, EC 1.3.3.3). Catalysed by coproporphyrinogen III oxidase: hemF (SKTS_09030). Alternatively: Coproporphyrinogen III + 2 S-Adenosyl-L-methionine <=> Protoporphyrinogen IX + 2 CO2 + 2 L-Methionine + 2 5'-Deoxyadenosine (R06895, EC 1.3.98.3). Catalysed by oxygen-independent coproporphyrinogen III oxidase: hemN (SKTS_12320).
9. Protoporphyrinogen IX => Protoporphyrin. Protoporphyrinogen IX + 3 Acceptor <=> Protoporphyrin + 3 Reduced acceptor (R12605, EC 1.3.99.-). Catalysed by protoporphyrinogen IX oxidase: SKTS_04990.
10. Protoporphyrin => Heme. Protoporphyrin + Fe2+ <=> Heme + 2 H+ (R00310, EC 4.98.1.1). Catalysed by protoporphyrin/coproporphyrin ferrochelatase: hemH (SKTS_32220).

[Reaction sequence 2]
1. Malonyl-[acyl-carrier protein] => Malonyl-[acp] methyl ester. S-Adenosyl-L-methionine + Malonyl-[acyl-carrier protein] <=> S-Adenosyl-L-homocysteine + Malonyl-[acp] methyl ester (R09543, EC 2.1.1.197). Catalysed by malonyl-CoA O-methyltransferase: bioC (SKTS_03010).
2. Malonyl-[acp] methyl ester => 3-Ketoglutaryl-[acp] methyl ester. Malonyl-[acp] methyl ester + Malonyl-[acyl-carrier protein] <=> 3-Ketoglutaryl-[acp] methyl ester + CO2 + Acyl-carrier protein (R10115, EC 2.3.1.179, 2.3.1.41). Catalysed by 3-oxoacyl-[acyl-carrier-protein] synthase I: fabF_1 (SKTS_15060); 3-oxoacyl-[acyl-carrier-protein] synthase II: fabF_2 (SKTS_19900), fabF_3 (SKTS_21880).
3. 3-Ketoglutaryl-[acp] methyl ester => 3-Hydroxyglutaryl-[acp] methyl ester. 3-Ketoglutaryl-[acp] methyl ester + NADPH + H+ <=> 3-Hydroxyglutaryl-[acp] methyl ester + NADP+ (R10116, EC 1.1.1.100). Catalysed by 3-oxoacyl-[acyl-carrier protein] reductase: fabG_1 (SKTS_15030), fabG_2 (SKTS_19880).
4. 3-Hydroxyglutaryl-[acp] methyl ester => Enoylglutaryl-[acp] methyl ester. 3-Hydroxyglutaryl-[acp] methyl ester <=> Enoylglutaryl-[acp] methyl ester + H2O (R10117, EC 4.2.1.59). Catalysed by 3-hydroxyacyl-[acyl-carrier-protein] dehydratase: fabZ (SKTS_10960).
5. Enoylglutaryl-[acp] methyl ester => Glutaryl-[acp] methyl ester. Enoylglutaryl-[acp] methyl ester + NADPH + H+ <=> Glutaryl-[acp] methyl ester + NADP+ (R10118, EC 1.3.1.10). Catalysed by enoyl-[acyl-carrier protein] reductase I: fabI (SKTS_16060).
6. Glutaryl-[acp] methyl ester => 3-Ketopimeloyl-[acp] methyl ester. Glutaryl-[acp] methyl ester + Malonyl-[acyl-carrier protein] <=> 3-Ketopimeloyl-[acp] methyl ester + CO2 + Acyl-carrier protein (R10119, EC 2.3.1.179, 2.3.1.41). Catalysed by 3-oxoacyl-[acyl-carrier-protein] synthase I: fabF_1; 3-oxoacyl-[acyl-carrier-protein] synthase II: fabF_2, fabF_3.
7. 3-Ketopimeloyl-[acp] methyl ester => 3-Hydroxypimeloyl-[acp] methyl ester. 3-Ketopimeloyl-[acp] methyl ester + NADPH + H+ <=> 3-Hydroxypimeloyl-[acp] methyl ester + NADP+ (R10120, EC 1.1.1.100). Catalysed by 3-oxoacyl-[acyl-carrier protein] reductase: fabG_1, fabG_2.
8. 3-Hydroxypimeloyl-[acp] methyl ester => Enoylpimeloyl-[acp] methyl ester. 3-Hydroxypimeloyl-[acp] methyl ester <=> Enoylpimeloyl-[acp] methyl ester + H2O (R10121, EC 4.2.1.59). Catalysed by 3-hydroxyacyl-[acyl-carrier-protein] dehydratase: fabZ.
9. Enoylpimeloyl-[acp] methyl ester => Pimeloyl-[acyl-carrier protein] methyl ester. Enoylpimeloyl-[acp] methyl ester + NADPH + H+ <=> Pimeloyl-[acyl-carrier protein] methyl ester + NADP+ (R10122, EC 1.3.1.10). Catalysed by enoyl-[acyl-carrier protein] reductase I: fabI.
10. Pimeloyl-[acyl-carrier protein] methyl ester => Pimeloyl-[acyl-carrier protein]. Pimeloyl-[acyl-carrier protein] methyl ester + H2O <=> Pimeloyl-[acyl-carrier protein] + Methanol (R09725, EC 3.1.1.85). Catalysed by pimeloyl-[acyl-carrier protein] methyl ester esterase: bioH (SKTS_03000).

[Reaction sequence 3]
1. Chorismate <=> 4-Hydroxybenzoate. 4-Hydroxybenzoate + Pyruvate <=> Chorismate (R01302, EC 4.1.3.40). Catalysed by chorismate lyase: ubiC (SKTS_29960); chorismate lyase / 3-hydroxybenzoate synthase: SKTS_15010.
2. 4-Hydroxybenzoate + all-trans-Polyprenyl diphosphate => 4-Hydroxy-3-polyprenylbenzoate. all-trans-Polyprenyl diphosphate + 4-Hydroxybenzoate <=> 4-Hydroxy-3-polyprenylbenzoate + Diphosphate (R05000, EC 2.5.1.39). Catalysed by 4-hydroxybenzoate polyprenyltransferase: ubiA (SKTS_29970).
3. 4-Hydroxy-3-polyprenylbenzoate => 2-Polyprenylphenol. 2-Polyprenylphenol + CO2 <=> 4-Hydroxy-3-polyprenylbenzoate (R04985, EC 4.1.1.98). Catalysed by 4-hydroxy-3-polyprenylbenzoate decarboxylase: ubiD (SKTS_30040); flavin prenyltransferase: ubiX (SKTS_33500).
4. 2-Polyprenylphenol => 2-Polyprenyl-6-hydroxyphenol. 2-Polyprenylphenol + NADPH + H+ + Oxygen <=> 2-Polyprenyl-6-hydroxyphenol + NADP+ + H2O (R08768, EC 1.14.13.240). Catalysed by 2-polyprenylphenol 6-hydroxylase: SKTS_00830.
5. 2-Polyprenyl-6-hydroxyphenol => 2-Polyprenyl-6-methoxyphenol. 2-Polyprenyl-6-hydroxyphenol + S-Adenosyl-L-methionine <=> 2-Polyprenyl-6-methoxyphenol + S-Adenosyl-L-homocysteine (R08769, EC 2.1.1.222). Catalysed by 2-polyprenyl-6-hydroxyphenyl methylase / 3-demethylubiquinone-9 3-methyltransferase: ubiG (SKTS_07710).
6. 2-Polyprenyl-6-methoxyphenol => 2-Methoxy-6-all-trans-polyprenyl-1,4-benzoquinol. 2-Polyprenyl-6-methoxyphenol + Oxygen <=> 2-Methoxy-6-all-trans-polyprenyl-1,4-benzoquinol + H2O (R12658, EC 1.14.13.-). Catalysed by 2-octaprenyl-6-methoxyphenol hydroxylase: ubiH (SKTS_00840).
7. 2-Methoxy-6-all-trans-polyprenyl-1,4-benzoquinol => 5-Methoxy-2-methyl-3-(all-trans-polyprenyl)benzene-1,4-diol. S-Adenosyl-L-methionine + 2-Methoxy-6-all-trans-polyprenyl-1,4-benzoquinol <=> S-Adenosyl-L-homocysteine + 5-Methoxy-2-methyl-3-(all-trans-polyprenyl)benzene-1,4-diol (R09737, EC 2.1.1.201). Catalysed by demethylmenaquinone methyltransferase / 2-methoxy-6-polyprenyl-1,4-benzoquinol methylase: ubiE_1 (SKTS_11400), ubiE_2 (SKTS_36300).
8. 5-Methoxy-2-methyl-3-(all-trans-polyprenyl)benzene-1,4-diol => 3-Demethylubiquinol. 5-Methoxy-2-methyl-3-(all-trans-polyprenyl)benzene-1,4-diol + Reduced acceptor + Oxygen <=> 3-Demethylubiquinol + Acceptor + H2O (R12067, EC 1.14.99.60). Catalysed by 3-demethoxyubiquinol 3-hydroxylase: coq7 (SKTS_35090).
9. 3-Demethylubiquinol => Ubiquinol. S-Adenosyl-L-methionine + 3-Demethylubiquinol <=> S-Adenosyl-L-homocysteine + Ubiquinol (R12657, EC 2.1.1.64). Catalysed by 2-polyprenyl-6-hydroxyphenyl methylase / 3-demethylubiquinone-9 3-methyltransferase: ubiG.

[Reaction sequence 4 (genes listed for only part of it)]
1. Cob(II)yrinate a,c diamide => Adenosyl cobyrinate a,c diamide. 2 ATP + 2 Cob(II)yrinate a,c diamide + [Reduced NADPH---hemoprotein reductase] <=> 2 Triphosphate + 2 Adenosyl cobyrinate a,c diamide + [Oxidized NADPH---hemoprotein reductase] (R12184, EC 2.5.1.17). Catalysed by cob(I)alamin adenosyltransferase: cobO (SKTS_29480).
2. Adenosyl cobyrinate a,c diamide => Adenosyl cobyrinate hexaamide. Adenosyl cobyrinate a,c diamide + 4 L-Glutamine + 4 ATP + 4 H2O <=> Adenosyl cobyrinate hexaamide + 4 L-Glutamate + 4 Orthophosphate + 4 ADP (R05225, EC 6.3.5.10). Catalysed by adenosylcobyric acid synthase: cobQ (SKTS_29430).
3. Adenosyl cobyrinate hexaamide => Adenosyl cobinamide. ATP + Adenosyl cobyrinate hexaamide + (R)-1-Aminopropan-2-ol <=> ADP + Orthophosphate + Adenosyl cobinamide (R07302, EC 6.3.1.10). Catalysed by adenosylcobinamide-phosphate synthase: cobD (SKTS_26450).
4. Adenosyl cobinamide => Adenosyl cobinamide phosphate. Adenosyl cobinamide + ATP <=> Adenosyl cobinamide phosphate + ADP (R05221, EC 2.7.1.156). Catalysed by adenosylcobinamide kinase / adenosylcobinamide-phosphate guanylyltransferase: cobP (SKTS_29470). Alternatively: Adenosyl cobinamide + GTP <=> Adenosyl cobinamide phosphate + GDP (R06558, EC 2.7.1.156). Catalysed by adenosylcobinamide kinase / adenosylcobinamide-phosphate guanylyltransferase: cobP.
* Alternative to steps 3-4: Adenosyl cobyrinate hexaamide => Adenosyl cobinamide phosphate. Adenosyl cobyrinate hexaamide + D-1-Aminopropan-2-ol O-phosphate + ATP <=> Adenosyl cobinamide phosphate + ADP + Orthophosphate (R06529, EC 6.3.1.10). Catalysed by adenosylcobinamide-phosphate synthase: cobD.
5. Adenosyl cobinamide phosphate => Adenosine-GDP-cobinamide. Adenosyl cobinamide phosphate + GTP <=> Adenosine-GDP-cobinamide + Diphosphate (R05222, EC 2.7.7.62). Catalysed by adenosylcobinamide kinase / adenosylcobinamide-phosphate guanylyltransferase: cobP.
6. New starting compound: Dimethylbenzimidazole => N1-(5-Phospho-alpha-D-ribosyl)-5,6-dimethylbenzimidazole. Nicotinate D-ribonucleotide + Dimethylbenzimidazole <=> Nicotinate + N1-(5-Phospho-alpha-D-ribosyl)-5,6-dimethylbenzimidazole + H+ (R04148, EC 2.4.2.21). Catalysed by nicotinate-nucleotide--dimethylbenzimidazole phosphoribosyltransferase: cobT (SKTS_29460).
7. N1-(5-Phospho-alpha-D-ribosyl)-5,6-dimethylbenzimidazole => alpha-Ribazole. Reaction R04594.
8. Adenosine-GDP-cobinamide + alpha-Ribazole => Cobamide coenzyme. Cobamide coenzyme + GMP <=> Adenosine-GDP-cobinamide + alpha-Ribazole (R05223, EC 2.7.8.26). Catalysed by adenosylcobinamide-GDP ribazoletransferase: cobS (SKTS_29440).

[Reaction sequence 5]
1. L-Glutamyl-tRNA(Glu) => (S)-4-Amino-5-oxopentanoate. Reaction R04109 (hemA), as in step 2 of reaction sequence 1.
2. (S)-4-Amino-5-oxopentanoate => 5-Aminolevulinate. Reaction R02272 (hemL), as in step 3 of reaction sequence 1.
3. 5-Aminolevulinate => Porphobilinogen. Reaction R00036 (hemB), as in step 4 of reaction sequence 1.
4. Porphobilinogen => Hydroxymethylbilane. Reaction R00084 (hemC), as in step 5 of reaction sequence 1.
5. Hydroxymethylbilane => Uroporphyrinogen III. Reaction R03165 (hemD), as in step 6 of reaction sequence 1.
6. Uroporphyrinogen III => Precorrin 2. 2 S-Adenosyl-L-methionine + Uroporphyrinogen III <=> 2 S-Adenosyl-L-homocysteine + Precorrin 2 (R03194, EC 2.1.1.107). Catalysed by uroporphyrin-III C-methyltransferase / precorrin-2 dehydrogenase / sirohydrochlorin ferrochelatase: cysG (SKTS_31770); uroporphyrin-III C-methyltransferase: SKTS_34780.
7. Precorrin 2 => Sirohydrochlorin. Precorrin 2 + NAD+ <=> Sirohydrochlorin + NADH + H+ (R03947, EC 1.3.1.76). Catalysed by uroporphyrin-III C-methyltransferase / precorrin-2 dehydrogenase / sirohydrochlorin ferrochelatase: cysG.
8. Sirohydrochlorin => Siroheme. Siroheme + 2 H+ <=> Fe2+ + Sirohydrochlorin (R02864, EC 4.99.1.4). Catalysed by uroporphyrin-III C-methyltransferase / precorrin-2 dehydrogenase / sirohydrochlorin ferrochelatase: cysG.

[Reaction sequence 6]
1. Chorismate <=> 4-Hydroxybenzoate. Reaction R01302 (ubiC, SKTS_15010), as in step 1 of reaction sequence 3.
2. 4-Hydroxybenzoate + all-trans-Polyprenyl diphosphate => 4-Hydroxy-3-polyprenylbenzoate. Reaction R05000 (ubiA), as in step 2 of reaction sequence 3.
3. 4-Hydroxy-3-polyprenylbenzoate => 2-Polyprenylphenol. Reaction R04985 (ubiD, ubiX), as in step 3 of reaction sequence 3.
4. 2-Polyprenylphenol => 2-Polyprenyl-6-hydroxyphenol. 2-Polyprenylphenol + Prephenate + Acceptor <=> 2-Polyprenyl-6-hydroxyphenol + Phenylpyruvate + CO2 + Reduced acceptor (R13439, EC 1.97.1.15). Catalysed by 2-(all-trans-polyprenyl)phenol 6-hydroxylase (prephenate) UbiU: SKTS_29810; 2-(all-trans-polyprenyl)phenol 6-hydroxylase (prephenate) UbiV: SKTS_29820.
5. 2-Polyprenyl-6-hydroxyphenol => 2-Polyprenyl-6-methoxyphenol. Reaction R08769 (ubiG), as in step 5 of reaction sequence 3.
6. 2-Polyprenyl-6-methoxyphenol => 2-Methoxy-6-all-trans-polyprenyl-1,4-benzoquinol. 2-Polyprenyl-6-methoxyphenol + Prephenate + Acceptor <=> 2-Methoxy-6-all-trans-polyprenyl-1,4-benzoquinol + Phenylpyruvate + CO2 + Reduced acceptor (R13440, EC 1.97.1.15). Catalysed by 2-(all-trans-polyprenyl)phenol 6-hydroxylase (prephenate) UbiU: SKTS_29810; 2-(all-trans-polyprenyl)phenol 6-hydroxylase (prephenate) UbiV: SKTS_29820.
7. 2-Methoxy-6-all-trans-polyprenyl-1,4-benzoquinol => 5-Methoxy-2-methyl-3-(all-trans-polyprenyl)benzene-1,4-diol. Reaction R09737 (ubiE_1, ubiE_2), as in step 7 of reaction sequence 3.
8. 5-Methoxy-2-methyl-3-(all-trans-polyprenyl)benzene-1,4-diol => 3-Demethylubiquinol. 5-Methoxy-2-methyl-3-(all-trans-polyprenyl)benzene-1,4-diol + Prephenate + Acceptor <=> 3-Demethylubiquinol + Phenylpyruvate + CO2 + Reduced acceptor (R13441, EC 1.97.1.15). Catalysed by 2-(all-trans-polyprenyl)phenol 6-hydroxylase (prephenate) UbiU: SKTS_29810; 2-(all-trans-polyprenyl)phenol 6-hydroxylase (prephenate) UbiV: SKTS_29820.
9. 3-Demethylubiquinol => Ubiquinol. Reaction R12657 (ubiG), as in step 9 of reaction sequence 3.

[Reaction sequence 7 (genes listed for only part of it)]
1. GTP => Formamidopyrimidine nucleoside triphosphate. GTP + H2O <=> Formamidopyrimidine nucleoside triphosphate (R00428, EC 3.5.4.16). Catalysed by GTP cyclohydrolase IA: folE (SKTS_06600); GTP cyclohydrolase IB: folE2 (SKTS_12960).
2. Formamidopyrimidine nucleoside triphosphate => 2,5-Diaminopyrimidine nucleoside triphosphate. Formamidopyrimidine nucleoside triphosphate + H2O <=> 2,5-Diaminopyrimidine nucleoside triphosphate + Formate (R05046, EC 3.5.4.16). Catalysed by GTP cyclohydrolase IA: folE; GTP cyclohydrolase IB: folE2.
3. 2,5-Diaminopyrimidine nucleoside triphosphate <=> 2,5-Diamino-6-(5'-triphosphoryl-3',4'-trihydroxy-2'-oxopentyl)-amino-4-oxopyrimidine (R05048, EC 3.5.4.16). Catalysed by GTP cyclohydrolase IA: folE; GTP cyclohydrolase IB: folE2.
4. 2,5-Diamino-6-(5'-triphosphoryl-3',4'-trihydroxy-2'-oxopentyl)-amino-4-oxopyrimidine => 7,8-Dihydroneopterin 3'-triphosphate. 7,8-Dihydroneopterin 3'-triphosphate + H2O <=> 2,5-Diamino-6-(5'-triphosphoryl-3',4'-trihydroxy-2'-oxopentyl)-amino-4-oxopyrimidine (R04639, EC 3.5.4.16). Catalysed by GTP cyclohydrolase IA: folE; GTP cyclohydrolase IB: folE2.
5. 7,8-Dihydroneopterin 3'-triphosphate => Dihydroneopterin phosphate. 7,8-Dihydroneopterin 3'-triphosphate + H2O <=> Dihydroneopterin phosphate + Diphosphate (R04638, EC 3.6.1.67). Catalysed by dihydroneopterin triphosphate diphosphatase: ntpA (SKTS_05770).
6. Dihydroneopterin phosphate => 7,8-Dihydroneopterin. Reaction R04621.
7. 7,8-Dihydroneopterin => 6-(Hydroxymethyl)-7,8-dihydropterin. 7,8-Dihydroneopterin <=> Glycolaldehyde + 6-(Hydroxymethyl)-7,8-dihydropterin (R03504, EC 4.1.2.25). Catalysed by 7,8-dihydroneopterin aldolase/epimerase/oxygenase: folB (SKTS_04610).
8. 6-(Hydroxymethyl)-7,8-dihydropterin => 6-Hydroxymethyl-7,8-dihydropterin diphosphate. ATP + 6-(Hydroxymethyl)-7,8-dihydropterin <=> AMP + 6-Hydroxymethyl-7,8-dihydropterin diphosphate (R03503, EC 2.7.6.3). Catalysed by 2-amino-4-hydroxy-6-hydroxymethyldihydropteridine diphosphokinase: SKTS_15350.
9. From the product of step 7: 6-(Hydroxymethyl)-7,8-dihydropterin => Dihydropteroate. 6-(Hydroxymethyl)-7,8-dihydropterin + 4-Aminobenzoate <=> Dihydropteroate + H2O (R03066, EC 2.5.1.15). Catalysed by dihydropteroate synthase: folP (SKTS_32060).
10. From the product of step 8: 6-Hydroxymethyl-7,8-dihydropterin diphosphate => Dihydropteroate. 6-Hydroxymethyl-7,8-dihydropterin diphosphate + 4-Aminobenzoate <=> Diphosphate + Dihydropteroate (R03067, EC 2.5.1.15). Catalysed by dihydropteroate synthase: folP.
11. Dihydropteroate => Dihydrofolate. ATP + Dihydropteroate + L-Glutamate <=> ADP + Orthophosphate + Dihydrofolate (R02237, EC 6.3.2.12, 6.3.2.17). Catalysed by dihydrofolate synthase / folylpolyglutamate synthase: folC (SKTS_13110).
12. Dihydrofolate <=> Tetrahydrofolate. Tetrahydrofolate + NAD+ <=> Dihydrofolate + NADH + H+ (R00936, EC 1.5.1.3). Catalysed by dihydrofolate reductase: folA (SKTS_20180). Alternatively: Tetrahydrofolate + NADP+ <=> Dihydrofolate + NADPH + H+ (R00939, EC 1.5.1.3). Catalysed by dihydrofolate reductase: folA.

[Reaction sequence 8]
1. UMP <=> UDP. ATP + UMP <=> ADP + UDP (R00158, EC 2.7.4.22). Catalysed by uridylate kinase: pyrH (SKTS_10870).
2. UDP <=> UTP. ATP + UDP <=> ADP + UTP (R00156, EC 2.7.4.6). Catalysed by nucleoside-diphosphate kinase: ndk (SKTS_26670).
3. UTP => CTP. ATP + UTP + Ammonia <=> ADP + Orthophosphate + CTP (R00571, EC 6.3.4.2). Catalysed by CTP synthase: pyrG (SKTS_16200). Alternatively: ATP + UTP + L-Glutamine + H2O <=> ADP + Orthophosphate + CTP + L-Glutamate (R00573, EC 6.3.4.2). Catalysed by CTP synthase: pyrG.
4. CTP <=> CDP. ATP + CDP <=> ADP + CTP (R00570, EC 2.7.4.6). Catalysed by nucleoside-diphosphate kinase: ndk.

[Reaction sequence 9]
1. L-Aspartate => Iminoaspartate. L-Aspartate + Oxygen <=> Iminoaspartate + Hydrogen peroxide (R00481, EC 1.4.3.16). Catalysed by L-aspartate oxidase: nadB (SKTS_18660).
2. Iminoaspartate => Quinolinate. Quinolinate + 2 H2O + Orthophosphate <=> Iminoaspartate + Glycerone phosphate (R04292, EC 2.5.1.72). Catalysed by quinolinate synthase: nadA (SKTS_05870).
3. Quinolinate => Nicotinate D-ribonucleotide. Nicotinate D-ribonucleotide + Diphosphate + CO2 <=> Quinolinate + 5-Phospho-alpha-D-ribose 1-diphosphate (R03348, EC 2.4.2.19). Catalysed by nicotinate-nucleotide pyrophosphorylase (carboxylating): nadC (SKTS_15560).
4. Nicotinate D-ribonucleotide => Deamino-NAD+. ATP + Nicotinate D-ribonucleotide <=> Diphosphate + Deamino-NAD+ (R03005, EC 2.7.7.18). Catalysed by nicotinate-nucleotide adenylyltransferase: nadD (SKTS_00290).
5. Deamino-NAD+ => NAD+. ATP + Deamino-NAD+ + L-Glutamine + H2O <=> AMP + Diphosphate + NAD+ + L-Glutamate (R00257, EC 6.3.5.1). Catalysed by NAD+ synthase (glutamine-hydrolysing): nadE_1 (SKTS_15170), nadE_2 (SKTS_26420).

[Reaction sequence 10]
1. Pantothenate => D-4'-Phosphopantothenate. ATP + Pantothenate <=> ADP + D-4'-Phosphopantothenate (R03018, EC 2.7.1.33). Catalysed by type III pantothenate kinase: coaX (SKTS_33740).
2. D-4'-Phosphopantothenate => (R)-4'-Phosphopantothenoyl-L-cysteine. CTP + D-4'-Phosphopantothenate + L-Cysteine <=> CMP + Diphosphate + (R)-4'-Phosphopantothenoyl-L-cysteine (R04231, EC 6.3.2.5). Catalysed by phosphopantothenoylcysteine decarboxylase / phosphopantothenate---cysteine ligase: dfp (SKTS_12110).
3. (R)-4'-Phosphopantothenoyl-L-cysteine => Pantetheine 4'-phosphate. (R)-4'-Phosphopantothenoyl-L-cysteine <=> Pantetheine 4'-phosphate + CO2 (R03269, EC 4.1.1.36). Catalysed by phosphopantothenoylcysteine decarboxylase / phosphopantothenate---cysteine ligase: dfp.
4. Pantetheine 4'-phosphate => Dephospho-CoA. ATP + Pantetheine 4'-phosphate <=> Diphosphate + Dephospho-CoA (R03035, EC 2.7.7.3). Catalysed by pantetheine-phosphate adenylyltransferase: coaD (SKTS_34030).
5. Dephospho-CoA => CoA. ATP + Dephospho-CoA <=> ADP + CoA (R00130, EC 2.7.1.24). Catalysed by dephospho-CoA kinase: coaE (SKTS_32670).

[Reaction sequence 11]
1. Pimeloyl-[acyl-carrier protein] => 8-Amino-7-oxononanoate. Pimeloyl-[acyl-carrier protein] + L-Alanine <=> 8-Amino-7-oxononanoate + Acyl-carrier protein + CO2 (R10124, EC 2.3.1.47). Catalysed by 8-amino-7-oxononanoate synthase: bioF (SKTS_02990).
2. New starting compound: Pimeloyl-CoA => 8-Amino-7-oxononanoate. Pimeloyl-CoA + L-Alanine <=> 8-Amino-7-oxononanoate + CoA + CO2 (R03210, EC 2.3.1.47). Catalysed by 8-amino-7-oxononanoate synthase: bioF.
3. 8-Amino-7-oxononanoate => 7,8-Diaminononanoate. S-Adenosyl-L-methionine + 8-Amino-7-oxononanoate <=> S-Adenosyl-4-methylthio-2-oxobutanoate + 7,8-Diaminononanoate (R03231, EC 2.6.1.62). Catalysed by adenosylmethionine---8-amino-7-oxononanoate aminotransferase: bioA (SKTS_04650).
4. 7,8-Diaminononanoate => Dethiobiotin. ATP + 7,8-Diaminononanoate + CO2 <=> ADP + Orthophosphate + Dethiobiotin (R03182, EC 6.3.3.3). Catalysed by dethiobiotin synthetase: bioD (SKTS_03020).
5. Dethiobiotin => Biotin. Dethiobiotin + Sulfur donor + 2 S-Adenosyl-L-methionine + 2 e- + 2 H+ <=> Biotin + 2 L-Methionine + 2 5'-Deoxyadenosine (R01078, EC 2.8.1.6). Catalysed by biotin synthase: bioB (SKTS_02980).

[Reaction sequence 12]
1. GTP => (8S)-3',8-Cyclo-7,8-dihydroguanosine 5'-triphosphate. GTP + S-Adenosyl-L-methionine + Reduced acceptor <=> (8S)-3',8-Cyclo-7,8-dihydroguanosine 5'-triphosphate + 5'-Deoxyadenosine + L-Methionine + Acceptor (R09394, EC 4.1.99.22). Catalysed by GTP 3',8-cyclase: moaA1_1 (SKTS_22820), moaA1_2 (SKTS_22930), moaA (SKTS_26760).
2. (8S)-3',8-Cyclo-7,8-dihydroguanosine 5'-triphosphate => Precursor Z. (8S)-3',8-Cyclo-7,8-dihydroguanosine 5'-triphosphate + H2O <=> Precursor Z + Diphosphate (R11372, EC 4.6.1.17). Catalysed by cyclic pyranopterin monophosphate synthase: moaC (SKTS_32700).
3. Precursor Z => Molybdopterin. Precursor Z + 2 Thiocarboxy-[sulfur-carrier protein] <=> Molybdopterin + 2 Sulfur-carrier protein (R09395, EC 2.8.1.12). Catalysed by molybdopterin synthase catalytic subunit: moaE (SKTS_17070).

Name of this pathway: Biosynthesis of cofactors - Sulfurimicrobium lacus skT11
KEGG pathway slac01240
Class: Pathway map
